Valine, leucine and isoleucine degradation in an organism or community that the file does not name
Subsystem of NbombycisCQ1 (maureencarey/paradigm), a genome-scale metabolic model of an organism or community that the file does not name. It holds 4 reactions and 3 genes.
The model file names no subsystems; reactions are grouped by the subsystem or pathway that their identifiers have in BiGG, VMH, KEGG or MetaCyc, so a group may be only a fragment of its pathway.

1. 2-Methylacetyl-CoA thiolase, EC 2.3.1.16, 2.3.1.9
   2-Methyl-3-acetoacetyl-CoA + CoA → Acetyl-CoA + Propanoyl-CoA  (cytosol)
   Genes: NBO_511g0002-t26_1-p1

2. 2-oxoisovalerate dehydrogenase (acylating; 4-methyl-2-oxopentaoate), EC 1.2.1.25
   4-Methyl-2-oxopentanoate + CoA + NAD+ → CO2 + Isovaleryl-CoA + NADH  (cytosol)
   Genes: (NBO_32g0044-t26_1-p1 and NBO_55g0005-t26_1-p1) or NBO_32g0044-t26_1-p1

3. 2-oxoisovalerate dehydrogenase (acylating; 3-methyl-2-oxobutanoate), EC 1.2.1.25
   3-Methyl-2-oxobutanoate + CoA + NAD+ → CO2 + Isobutyryl-CoA + NADH  (cytosol)
   Genes: (NBO_32g0044-t26_1-p1 and NBO_55g0005-t26_1-p1) or NBO_32g0044-t26_1-p1

4. 2-oxoisovalerate dehydrogenase (acylating; 3-methyl-2-oxopentanoate), EC 1.2.1.25
   (S)-3-Methyl-2-oxopentanoate + CoA + NAD+ → 2-Methylbutanoyl-CoA + CO2 + NADH  (cytosol)
   Genes: (NBO_32g0044-t26_1-p1 and NBO_55g0005-t26_1-p1) or NBO_32g0044-t26_1-p1